Cysteine and methionine metabolism in Listeria monocytogenes Finland 1998
Subsystem of Path2Models BMID000000142673, a genome-scale metabolic model of Listeria monocytogenes Finland 1998. It holds 32 reactions and 24 genes.
The model assigns no subsystems; reactions are grouped by the KEGG pathway of their KEGG reaction, so a group may be only a fragment of its pathway. Arrows are two-way because the pipeline did not curate directions.

1. ATP:L-aspartate 4-phosphotransferase, EC 2.7.2.4
   ATP + L-aspartate(1-) ⇌ 4-phosphonato-L-aspartic acid(2-) + ADP  (intracellular)
   Genes: LMLG_1023 or LMLG_1688 or LMLG_2657

2. L-Aspartate-4-semialdehyde:NADP+ oxidoreductase (phosphorylating), EC 1.2.1.11
   H(+) + 4-phosphonato-L-aspartic acid(2-) + NADPH ⇌ L-aspartate 4-semialdehyde + NADP(+) + phosphate  (intracellular)
   Genes: LMLG_1687

3. L-Homoserine:NAD+ oxidoreductase, EC 1.1.1.3
   H(+) + NADH(2-) + L-aspartate 4-semialdehyde ⇌ L-homoserine zwitterion + NAD(+)  (intracellular)
   Genes: LMLG_2766

4. L-homoserine:NADP+ oxidoreductase, EC 1.1.1.3
   H(+) + L-aspartate 4-semialdehyde + NADPH ⇌ L-homoserine zwitterion + NADP(+)  (intracellular)
   Genes: LMLG_2766

5. Acetyl-CoA:L-homoserine O-acetyltransferase, EC 2.3.1.31
   CoA + O-acetyl-L-homoserine zwitterion ⇌ acetyl-CoA(4-) + L-homoserine zwitterion  (intracellular)
   Genes: LMLG_0558

6. acetyl-CoA:L-serine O-acetyltransferase, EC 2.3.1.30
   CoA + O-acetyl-L-serine zwitterion ⇌ acetyl-CoA(4-) + L-serine  (intracellular)
   Genes: LMLG_2934

7. L-Serine hydro-lyase, EC 4.3.1.17
   2-aminoacrylic acid + H2O ⇌ L-serine  (intracellular)
   Genes: LMLG_2055 or LMLG_2056

8. 3-Mercaptolactate:NAD+ oxidoreductase, EC 1.1.1.27
   H(+) + NADH(2-) + 3-mercaptopyruvate ⇌ NAD(+) + 3-Mercaptolactate  (intracellular)
   Genes: LMLG_1191 or LMLG_1796 or LMLG_2374

9. Methylthioadenosine methylthioribohydrolase, EC 3.2.2.16, 3.2.2.9
   adenine + 5-S-methyl-5-thio-alpha-D-ribofuranose ⇌ 5'-S-methyl-5'-thioadenosine + H2O  (intracellular)
   Genes: LMLG_2714

10. L-cystathionine L-homocysteine-lyase (deaminating; pyruvate-forming), EC 4.4.1.8
   H2O + L-cystathionine dizwitterion ⇌ homocysteine zwitterion + NH4(+) + pyruvate  (intracellular)
   Genes: LMLG_1204 or LMLG_2661

11. 5-Methyltetrahydropteroyltri-L-glutamate:L-homocysteine S-methyltransferase, EC 2.1.1.14
   homocysteine zwitterion + 5-methyltetrahydropteroyltri-L-glutamate(4-) ⇌ tetrahydropteroyltri-L-glutamate(4-) + L-methionine zwitterion  (intracellular)
   Genes: LMLG_1206 or LMLG_1203

12. R07396, EC 2.6.1.2, 2.6.1.42, 2.6.1.5, 2.6.1.57, 2.6.1.6, 2.6.1.73
   4-methylthio-2-oxobutanoate + L-glutamate ⇌ 2-oxoglutarate + L-methionine zwitterion  (intracellular)
   Genes: LMLG_0764

13. L-cysteate:2-oxoglutarate aminotransferase, EC 2.6.1.1
   2-oxoglutarate + L-cysteate(1-) ⇌ 3-sulfonatopyruvate(2-) + L-glutamate  (intracellular)
   Genes: LMLG_2995

14. 3-sulfino-L-alanine:2-oxoglutarate aminotransferase, EC 2.6.1.-, 2.6.1.1
   2-oxoglutarate + 3-sulfino-L-alanine ⇌ 3-sulfinyl-pyruvate + L-glutamate  (intracellular)
   Genes: LMLG_2995

15. L-Cysteine:2-oxoglutarate aminotransferase, EC 2.6.1.1, 2.6.1.3
   2-oxoglutarate + L-cysteine zwitterion ⇌ 3-mercaptopyruvate + L-glutamate  (intracellular)
   Genes: LMLG_2995

16. L-cysteine:2-oxoglutarate aminotransferase, EC 2.6.1.1
   2-oxoglutarate + L-cysteine zwitterion ⇌ 3-mercaptopyruvate + glutamate(1-)  (intracellular)
   Genes: LMLG_2995

17. ATP:L-methionine S-adenosyltransferase, EC 2.5.1.6
   H2O + ATP + L-methionine zwitterion ⇌ diphosphate(3-) + S-adenosyl-L-methionine + phosphate  (intracellular)
   Genes: LMLG_1188

18. S-Adenosyl-L-methionine:L-homocysteine S-methyltransferase, EC 2.1.1.-, 2.1.1.10
   H(+) + S-adenosyl-L-homocysteine + L-methionine zwitterion ⇌ homocysteine zwitterion + S-adenosyl-L-methionine  (intracellular)
   Genes: LMLG_1203 or LMLG_1206

19. S-(5-deoxy-D-ribos-5-yl)-L-homocysteine homocysteine-lyase [(4S)-4,5-dihydroxypentan-2,3-dione-forming], EC 4.4.1.21
   homocysteine zwitterion + (S)-4,5-dihydroxypentane-2,3-dione ⇌ S-(5-deoxy-D-ribos-5-yl)-L-homocysteine zwitterion  (intracellular)
   Genes: LMLG_2885

20. S-Adenosyl-L-homocysteine homocysteinylribohydrolase, EC 3.2.2.9
   adenine + S-(5-deoxy-D-ribos-5-yl)-L-homocysteine zwitterion ⇌ S-adenosyl-L-homocysteine + H2O  (intracellular)
   Genes: LMLG_2714

21. O4-succinyl-L-homoserine:hydrogen sulfide S-(3-amino-3-carboxypropyl)transferase, EC 2.5.1.-, 2.5.1.48, 4.2.99.9
   O-succinyl-L-homoserinate(1-) + hydrogen sulfide ⇌ homocysteine zwitterion + succinate(2-)  (intracellular)
   Genes: LMLG_1205

22. O-acetyl-L-homoserine acetate-lyase (L-homocysteine forming), EC 2.5.1.49
   H(+) + thioredoxin + trioxidosulfanidosulfate(1-) + O-acetyl-L-homoserine zwitterion ⇌ homocysteine zwitterion + thioredoxin disulfide + acetate + HSO(3)(-)  (intracellular)
   Genes: LMLG_1205 or LMLG_0559

23. O3-acetyl-L-serine:hydrogen-sulfide 2-amino-2-carboxyethyltransferase, EC 2.5.1.47, 2.5.1.49, 2.5.1.65, 4.2.99.8
   acetate + L-cysteine zwitterion ⇌ O-acetyl-L-serine zwitterion + hydrogen sulfide  (intracellular)
   Genes: LMLG_2361

24. L-Cysteine hydrogen-sulfide-lyase (deaminating; pyruvate-forming), EC 4.1.99.1, 4.4.1.1, 4.4.1.8
   H2O + L-cysteine zwitterion ⇌ H(+) + NH4(+) + pyruvate + hydrogen sulfide  (intracellular)
   Genes: LMLG_1204 or LMLG_2661

25. O-acetyl-L-homoserine:hydrogen sulfide S-(3-amino-3-carboxypropyl)transferase, EC 2.5.1.49, 4.2.99.10, 4.2.99.8
   O-acetyl-L-homoserine zwitterion + hydrogen sulfide ⇌ homocysteine zwitterion + acetate  (intracellular)
   Genes: LMLG_0559 or LMLG_1205

26. O-Acetyl-L-homoserine succinate-lyase (adding cysteine), EC 2.5.1.48, 2.5.1.49, 4.2.99.9
   H(+) + acetate + L-cystathionine dizwitterion ⇌ L-cysteine zwitterion + O-acetyl-L-homoserine zwitterion  (intracellular)
   Genes: LMLG_1205

27. O-Succinyl-L-homoserine succinate-lyase (adding cysteine), EC 2.5.1.48, 4.2.99.9
   H(+) + succinate(2-) + L-cystathionine dizwitterion ⇌ L-cysteine zwitterion + O-succinyl-L-homoserinate(1-)  (intracellular)
   Genes: LMLG_1205

28. O-Succinyl-L-homoserine succinate-lyase (deaminating; 2-oxobutanoate-forming), EC 2.5.1.48, 4.2.99.9
   H(+) + H2O + O-succinyl-L-homoserinate(1-) ⇌ 2 H(+) + NH4(+) + 2-oxobutanoate + succinate(2-)  (intracellular)
   Genes: LMLG_1205

29. L-Cystine L-Cysteine-lyase (deaminating), EC 4.4.1.1, 4.4.1.8
   H2O + L-cystine zwitterion ⇌ NH4(+) + pyruvate + 3-disulfanyl-L-alanine zwitterion  (intracellular)
   Genes: LMLG_1204 or LMLG_2661

30. L-Methionine:oxygen oxidoreductase (deaminating), EC 1.4.3.2
   H2O + dioxygen + L-methionine zwitterion ⇌ NH4(+) + hydrogen peroxide + 4-methylthio-2-oxobutanoate  (intracellular)
   Genes: LMLG_0764

31. 5-Methyltetrahydrofolate:L-homocysteine S-methyltransferase, EC 2.1.1.13, 2.1.1.14
   L-methionine zwitterion + (6S)-5,6,7,8-tetrahydrofolate ⇌ homocysteine zwitterion + 5-methyltetrahydrofolate(2-)  (intracellular)
   Genes: LMLG_1203 or LMLG_1206

32. Trimethylaminoacetate:L-homosysteine S-methyltransferase, EC 2.1.1.5
   homocysteine zwitterion + betaine ⇌ N,N-dimethylglycine zwitterion + L-methionine zwitterion  (intracellular)
   Genes: LMLG_1203 or LMLG_1206

Genes: LMLG_1023, LMLG_1688, LMLG_2657, LMLG_1687, LMLG_2766, LMLG_0764, LMLG_2714, LMLG_1204, LMLG_2661, LMLG_1206, LMLG_1203, LMLG_1188, LMLG_2885, LMLG_1205, LMLG_2361, LMLG_2934, LMLG_2055, LMLG_2056, LMLG_2995, LMLG_1191, LMLG_1796, LMLG_2374, LMLG_0558, LMLG_0559